One subsystem of Reduced_model_CF_ZeLa_P8_Bio147 (LewisLabUCSD/iCHO3K), a genome-scale metabolic model of an organism or community that the file does not name: 7 reactions and 7 genes.

- l-asparagine + h2o => l-aspartate(1-) + ammonium in the mitochondrion. L-asparaginase (mitochondrial) (EC 3.5.1.1, 3.5.1.38, 3.5.5.4), encoded by Asrgl1.
- l-aspartate(1-) + 2-oxoglutarate <=> l-glutamate(1-) + oxaloacetate in the mitochondrion. aspartate transaminase (EC 2.6.1.1), encoded by Got2.
- h2o + 2-oxoglutaramate => ammonium + 2-oxoglutarate in the cytosol. 2-Oxoglutaramate amidohydrolase (EC 3.5.1.111, 3.5.1.3), encoded by Nit2.
- l-aspartate(1-) + 2-oxoglutarate <=> l-glutamate(1-) + oxaloacetate in the cytosol. aspartate transaminase (EC 2.6.1.1), encoded by Got1 or Got1l1.
- l-alanine <=> d-alanine in the cytosol. alanine racemase (EC 5.1.1.1), encoded by Plpbp.
- l-asparagine + h2o => l-aspartate(1-) + ammonium in the cytosol. L-asparaginase (EC 3.5.1.1, 3.5.1.38, 3.5.5.4), encoded by Asrgl1.
- l-aspartate(1-) + atp c10h12n5o13p3 + h2o + l-glutamine => amp c10h12n5o7p + H+ + diphosphate + l-asparagine + l-glutamate(1-) in the cytosol. asparagine synthase (glutamine-hydrolysing) (EC 6.3.5.4), encoded by Asns.

Subsystem: ALANINE AND ASPARTATE METABOLISM